formaldehydeoxidationV(tetrahydrofolatepathway) in an organism or community that the file does not name
Subsystem of PlantCoreMetabolism v2.0.0 (cropsinsilico/tissue-specific-FBA-models), a genome-scale metabolic model of an organism or community that the file does not name. It holds 3 reactions.

1. FORMATETHFLIG-RXN:Formate--tetrahydrofolate ligase, EC 6.3.4.3
   0.1 aATP [plastid] + Tetrahydrofolate [plastid] + 0.9 ATP [plastid] + Formate [plastid] + 0.4 H+ [plastid] -> 10-FORMYL-THF [plastid] + 0.2 aADP [plastid] + 0.7 Pi [cytoplasm] + 0.3 aPi [cytoplasm] + 0.8 ADP [plastid]

2. METHYLENETHFDEHYDROG-NADP-RXN:Methylenetetrahydrofolate dehydrogenase (NADP+), EC 1.5.1.5
   NADP + METHYLENE-THF -> 5-10-METHENYL-THF + NADPH  (cytoplasm)

3. METHENYLTHFCYCLOHYDRO-RXN:Methenyltetrahydrofolate cyclohydrolase, EC 3.5.4.9
   5-10-METHENYL-THF + H2O -> 10-FORMYL-THF + H+  (cytoplasm)